Path2Models BMID000000140849: Benzoxazinoid biosynthesis
Organism: Alicyclobacillus acidocaldarius (strain Tc-4-1)
1 reaction and 1 gene.
The model assigns no subsystems; reactions are grouped by the KEGG pathway of their KEGG reaction, so a group may be only a fragment of its pathway. Arrows are two-way because the pipeline did not curate directions.

reaction | equation | compartment | EC | gene rule | PMID
(1S,2R)-1-C-(indol-3-yl)glycerol 3-phosphate D-glyceraldehyde-3-phosphate-lyase | indole + D-glyceraldehyde 3-phosphate <-> (1S,2R)-1-C-(indol-3-yl)glycerol 3-phosphate(2-) | intracellular | 4.1.2.8, 4.2.1.20 | TC41_1563 | -